xyloglucan degradation II (exoglucanase) in Opitutus sp. GAS368
Subsystem of Opitutus_sp_GAS368 (AuReMe/HoloInteract), a genome-scale metabolic model of Opitutus sp. GAS368. It holds 3 reactions and 1 gene.

reaction | equation | compartment | EC | gene rule | PMID
xyloglucan XXLG oligosaccharide β-galactosidase | XXLG xyloglucan oligosaccharide + H2O -> XXXG xyloglucan oligosaccharide + Galactose | cytosol | - | BLU29_RS05375 | -
xyloglucan XLXG oligosaccharide β-galactosidase | XLXG xyloglucan oligosaccharide + H2O -> XXXG xyloglucan oligosaccharide + Galactose | cytosol | - | BLU29_RS05375 | -
xyloglucan XLLG oligosaccharide β-galactosidase | XLLG xyloglucan oligosaccharide + 2 H2O -> XXXG xyloglucan oligosaccharide + 2 Galactose | cytosol | - | BLU29_RS05375 | -